Path2Models BMID000000140984: Steroid biosynthesis
Organism: Staphylococcus aureus (strain MW2)
1 reaction and 1 gene.
The model assigns no subsystems; reactions are grouped by the KEGG pathway of their KEGG reaction, so a group may be only a fragment of its pathway. Arrows are two-way because the pipeline did not curate directions.

1. farnesyl-diphosphate:farnesyl-diphosphate farnesyltransferase (MNXR59177_i), EC 2.5.1.-, 2.5.1.103, 2.5.1.21, 2.5.1.96
   2 Farnesyl diphosphate <-> diphosphate(3-) + presqualene diphosphate  (intracellular)
   Genes: MW2483